Cardiolipin Biosynthesis CL(8:0/15:0/16:0/i-22:0) (SMP0677849)

Organism: Rattus norvegicus
Category: Metabolite Pathway / Metabolic
Propagated by homology from SMP0231691

Description
Cardiolipin (CL) is an important component of the inner mitochondrial membrane where it constitutes about 20% of the total lipid composition. It is essential for the optimal function of numerous enzymes that are involved in mitochondrial energy metabolism (Wikipedia). Cardiolipin biosynthesis occurs mainly in the mitochondria, but there also exists an alternative synthesis route for CDP-diacylglycerol that takes place in the endoplasmic reticulum. This second route may supplement this pathway. All membrane-localized enzymes are coloured dark green in the image. First, dihydroxyacetone phosphate (or glycerone phosphate) from glycolysis is used by the cytosolic enzyme glycerol-3-phosphate dehydrogenase [NAD(+)] to synthesize sn-glycerol 3-phosphate. Second, the mitochondrial outer membrane enzyme glycerol-3-phosphate acyltransferase esterifies an acyl-group to the sn-1 position of sn-glycerol 3-phosphate to form 1-acyl-sn-glycerol 3-phosphate (lysophosphatidic acid or LPA). Third, the enzyme 1-acyl-sn-glycerol-3-phosphate acyltransferase converts LPA into phosphatidic acid (PA or 1,2-diacyl-sn-glycerol 3-phosphate) by esterifying an acyl-group to the sn-2 position of the glycerol backbone. PA is then transferred to the inner mitochondrial membrane to continue cardiolipin synthesis. Fourth, magnesium-dependent phosphatidate cytidylyltransferase catalyzes the conversion of PA into CDP-diacylglycerol. Fifth, CDP-diacylglycerol--glycerol-3-phosphate 3-phosphatidyltransferase synthesizes phosphatidylglycerophosphate (PGP). Sixth, phosphatidylglycerophosphatase and protein-tyrosine phosphatase dephosphorylates PGP to form phosphatidylglycerol (PG). Last, cardiolipin synthase catalyzes the synthesis of cardiolipin by transferring a phosphatidyl group from a second CDP-diacylglycerol to PG. It requires a divalent metal cation cofactor.

References
PMID 15057822, PMID 22673903, PMID 15489334, PMID 15632090